Genome-scale model of Yarrowia lipolytica W29 (yhong075-sketch/iyali26_gem): Ubiquinone and other terpenoid-quinone biosynthesis
Organism: Yarrowia lipolytica
9 reactions and 8 genes.

1. 2-nonaprenyl-6-methoxy-1,4-benzoquinone methyltransferase (R18), EC 2.1.1.201
   2-nonaprenyl-6-methoxy-1,4-benzoquinone + S-adenosyl-L-methionine → 2-nonaprenyl-3-methyl-6-methoxy-1,4-benzoquinone + S-adenosyl-L-homocysteine  (mitochondria)
   Genes: YALI1_C25352g

2. 2-nonaprenyl-3-methyl-6-methoxy-1,4-benzoquinone hydroxylase (R695), EC 1.14.13.253
   NADH + 2-nonaprenyl-3-methyl-6-methoxy-1,4-benzoquinone + oxygen → H2O + NAD + 3-demethylubiquinone-9  (mitochondria)
   Genes: YALI1_E18269g and YALI1_F34675g

3. 3-demethylubiquinone-9 3-O-methyltransferase (R385), EC 2.1.1.64
   S-adenosyl-L-methionine + 3-demethylubiquinone-9 → ubiquinone-9 + S-adenosyl-L-homocysteine  (mitochondria)
   Genes: YALI1_B20835g

4. 2-methoxy-6-(all-trans-nonaprenyl)phenol monooxygenase (R19)
   2-methoxy-6-(all-trans-nonaprenyl)phenol + oxygen → H2O + 2-nonaprenyl-6-methoxy-1,4-benzoquinone  (mitochondria)

5. nonaprenyl 4-hydroxybenzoate hydroxylase (R39)
   nonaprenyl 4-hydroxybenzoate + 0.5 oxygen → H+_p+1 + 3-nonaprenyl-4,5-dihydroxybenzoate  (mitochondria)
   Genes: YALI1_A08781g and YALI1_B20527g

6. 3-nonaprenyl-4-hydroxy-5-methoxybenzoate decarboxylase (R40)
   H+_p+1 + 3-nonaprenyl-4-hydroxy-5-methoxybenzoate → carbon dioxide + 2-methoxy-6-(all-trans-nonaprenyl)phenol  (mitochondria)
   Genes: COBRAProtein29

7. 4-hydroxybenzoate formation (R52), EC 3.1.2.23
   H2O + 4-hydroxybenzoyl-CoA + 4 H+_p+1 → coenzyme A + 4-hydroxybenzoate  (mitochondria)

8. 4-hydroxybenzoate nonaprenyltransferase (R407), EC 2.5.1.39
   4-hydroxybenzoate + nonaprenyl diphosphate → diphosphate + nonaprenyl 4-hydroxybenzoate  (mitochondria)
   Genes: YALI1_F08349g

9. SAM:3-nonaprenyl-4,5-dihydroxybenzoate O-methyltransferase (R715), EC 2.1.1.114
   S-adenosyl-L-methionine + 3-nonaprenyl-4,5-dihydroxybenzoate → S-adenosyl-L-homocysteine + 3-nonaprenyl-4-hydroxy-5-methoxybenzoate  (mitochondria)
   Genes: YALI1_B20835g